Pathway: Biosynthesis of various plant secondary metabolites - Staphylococcus aureus 502A
KEGG pathway saud00999
Organism: Staphylococcus aureus 502A (Prokaryotes > Bacteria > Bacilli > Staphylococcus)
Genes are placed on KEGG's reference pathway by orthology. The organism may not use every step.
Class: Metabolism > Biosynthesis of other secondary metabolites

Reactions
L-Methionine => S-Adenosyl-L-methionine. Orthophosphate + Diphosphate + S-Adenosyl-L-methionine <=> ATP + L-Methionine + H2O (R00177, EC 2.5.1.6). Catalysed by S-adenosylmethionine synthetase: CH52_10170.
3-Dehydroshikimate => 3,5-Dehydroshikimate. 3-Dehydroshikimate + NADP+ <=> 3,5-Dehydroshikimate + NADPH + H+ (R12885, EC 1.1.1.25). Catalysed by shikimate dehydrogenase: CH52_11085.
